1630135.4 (emmamglass/ProbioticsAndWomensHealth): Drug metabolism - cytochrome P450
Organism: Dermabacter vaginalis
4 reactions and 2 genes.
The model file names no subsystems; reactions are grouped by the subsystem or pathway that their identifiers have in BiGG, VMH, KEGG or MetaCyc, so a group may be only a fragment of its pathway.
The model names genes by KEGG entries, such as cgd:CR3_0601. These are probably homologs, not this organism's own genes.

reaction | equation | compartment | EC | gene rule | PMID
tamoxifen,NADPH:oxygen oxidoreductase (N-oxide-forming) | Tamoxifen + NADPH + O2 ⇌ Tamoxifen N-oxide + H2O + NADP | cytosol | 1.14.13.8 | cgd:CR3_0601 | -
2-phenyl-1,3-propanediol monocarbamate:NAD+ oxidoreductase | 2-Phenyl-1,3-propanediol monocarbamate + NAD ⇌ 3-Carbamoyl-2-phenylpropionaldehyde + NADH + H+ | cytosol | 1.1.1.1 | gmc:GY4MC1_3092 | -
4-hydroxy-5-phenyltetrahydro-1,3-oxazin-2-one:NAD+ oxidoreductase | 4-Hydroxy-5-phenyltetrahydro-1,3-oxazin-2-one + NAD → 5-Phenyl-1,3-oxazinane-2,4-dione + NADH + H+ | cytosol | 1.1.1.1 | gmc:GY4MC1_3092 | -
alcophosphamide:NAD+ oxidoreductase | Aldophosphamide + NADH + H+ ⇌ Alcophosphamide + NAD | cytosol | 1.1.1.1 | gmc:GY4MC1_3092 | -